L-arginine biosynthesis IV (archaebacteria) in Eubacterium limosum
Subsystem of Generated by homology with MetaCyc database (JunGeng/Microbiota-D3), a genome-scale metabolic model of Eubacterium limosum. It holds 5 reactions and 7 genes.

1. [LysW]-L-glutamate 5-phosphate reductase (RXN-15006), EC 1.2.1.38
   C-terminal-gamma-(5-phospho-L-glutamyl )-L-glutamate group + NADPH + H+ => C-terminal-gamma-(L-glutamyl 5-semialdehyde)-L-glutamyl group + NADP+ + phosphate  (system)
   Genes: argC [WP_038351656.1]

2. carbamoyl phosphate synthase;carbamoyl-phosphate synthetase;carbamoyl phosphate synthetase;glutamine-dependent carbamoyl-phosphate synthase;carbamoyl-phosphate synthase (glutamine-hydrolysing) (CARBPSYN-RXN), EC 6.3.5.5
   2 ATP + L-glutamine + hydrogencarbonate + H2O => 2 ADP + carbamoyl phosphate + L-glutamate + 2 H+ + phosphate  (system)
   Genes: pyrB [WP_038352474.1] or carB [WP_038353655.1] or carA [WP_038353656.1]

3. L-ornithine carbamoyltransferase;ornithine carbamoyltransferase, catabolic (ORNCARBAMTRANSFER-RXN), EC 2.1.3.3
   carbamoyl phosphate + L-ornithine <=> L-citrulline + H+ + phosphate  (system)
   Genes: argF [WP_038350911.1]

4. arginosuccinate synthetase;argininosuccinate synthase (ARGSUCCINSYN-RXN), EC 6.3.4.5
   ATP + L-aspartate + L-citrulline => AMP + L-arginino-succinate + diphosphate + H+  (system)
   Genes: B2M23_RS17635 [WP_013380482.1]

5. argininosuccinate lyase;argininosuccinase (ARGSUCCINLYA-RXN), EC 4.3.2.1
   L-arginino-succinate <=> L-arginine + fumarate  (system)
   Genes: argH [WP_038351657.1]